# Tryptophan metabolism - Sphingopyxis macrogoltabida EY-1
KEGG pathway smag00380
Organism: Sphingopyxis macrogoltabida EY-1 (Prokaryotes > Bacteria > Alphaproteobacteria > Sphingopyxis)
Derived from the reference map by orthology, which does not show that the pathway is active here.
Class: Metabolism > Amino acid metabolism

Tryptophan metabolism, tryptophan => kynurenine => 2-aminomuconate (module M00038, partly present):
(1) L-Tryptophan => L-Formylkynurenine. L-Tryptophan + Oxygen <=> L-Formylkynurenine (R00678, EC 1.13.11.11). Catalysed by tryptophan 2,3-dioxygenase: AN936_11275.
(2) L-Formylkynurenine => L-Kynurenine. L-Formylkynurenine + H2O <=> Formate + L-Kynurenine (R01959, EC 3.5.1.9). Catalysed by arylformamidase: AN936_11270.
(3) L-Kynurenine => 3-Hydroxy-L-kynurenine. Reaction R01960. No gene is listed for this step.
(4) 3-Hydroxy-L-kynurenine => 3-Hydroxyanthranilate. 3-Hydroxy-L-kynurenine + H2O <=> 3-Hydroxyanthranilate + L-Alanine (R02668, EC 3.7.1.3). Catalysed by kynureninase: AN936_00670, AN936_11265.
(5) 3-Hydroxyanthranilate => 2-Amino-3-carboxymuconate semialdehyde. 3-Hydroxyanthranilate + Oxygen <=> 2-Amino-3-carboxymuconate semialdehyde (R02665, EC 1.13.11.6). Catalysed by 3-hydroxyanthranilate 3,4-dioxygenase: AN936_00750.
(6) 2-Amino-3-carboxymuconate semialdehyde => 2-Aminomuconate semialdehyde. 2-Amino-3-carboxymuconate semialdehyde <=> 2-Aminomuconate semialdehyde + CO2 (R04323, EC 4.1.1.45). Catalysed by aminocarboxymuconate-semialdehyde decarboxylase: AN936_00685.
(7) 2-Aminomuconate semialdehyde => 2-Aminomuconate. 2-Aminomuconate semialdehyde + NAD+ + H2O <=> 2-Aminomuconate + H+ + NADH (R03889, EC 1.2.1.32). Catalysed by aminomuconate-semialdehyde/2-hydroxymuconate-6-semialdehyde dehydrogenase: AN936_00735.

Further reactions:
3-Hydroxyanthranilate => Cinnavalininate. 2 3-Hydroxyanthranilate + 4 Oxygen <=> Cinnavalininate + 2 Superoxide + 2 Hydrogen peroxide + 2 H+ (R02670, EC 1.11.1.21, 1.11.1.6). Catalysed by catalase: AN936_05570; catalase-peroxidase: AN936_04080.
Indole-3-acetaldehyde => Indole-3-acetate. Indole-3-acetaldehyde + NAD+ + H2O <=> Indole-3-acetate + NADH + H+ (R02678, EC 1.2.1.3). Catalysed by aldehyde dehydrogenase (NAD+): AN936_08155, AN936_08315, AN936_13240, AN936_13265, AN936_15245, AN936_16320.
(Indol-3-yl)acetamide => Indole-3-acetate. (Indol-3-yl)acetamide + H2O <=> Indole-3-acetate + Ammonia (R03096, EC 3.5.1.4). Catalysed by amidase: AN936_15580.
3-Indoleacetonitrile => Indole-3-acetate. 3-Indoleacetonitrile + 2 H2O <=> Indole-3-acetate + Ammonia (R03093, EC 3.5.5.1). Catalysed by nitrilase: AN936_11260.
L-Formylkynurenine => Formylanthranilate. L-Formylkynurenine + H2O <=> Formylanthranilate + L-Alanine (R03936, EC 3.7.1.3). Catalysed by kynureninase: AN936_00670, AN936_11265.
Formylanthranilate => Anthranilate. Formylanthranilate + H2O <=> Formate + Anthranilate (R00988, EC 3.5.1.9). Catalysed by arylformamidase: AN936_11270.
L-Kynurenine => Anthranilate. L-Kynurenine + H2O <=> Anthranilate + L-Alanine (R00987, EC 3.7.1.3). Catalysed by kynureninase: AN936_00670, AN936_11265.
2-Oxoadipate => Glutaryl-CoA. 2-Oxoadipate + CoA + NAD+ <=> Glutaryl-CoA + CO2 + NADH + H+ (R01933, EC 1.2.1.-). Catalysed by dihydrolipoyl dehydrogenase: AN936_01355, AN936_07940; 2-oxoglutarate dehydrogenase E2 component (dihydrolipoamide succinyltransferase): AN936_01345.
Glutaryl-CoA => Crotonoyl-CoA. Glutaryl-CoA + Electron-transferring flavoprotein <=> Crotonoyl-CoA + Reduced electron-transferring flavoprotein + CO2 (R02488, EC 1.3.8.6). Catalysed by glutaryl-CoA dehydrogenase: AN936_20330.
Crotonoyl-CoA => (S)-3-Hydroxybutanoyl-CoA. (S)-3-Hydroxybutanoyl-CoA <=> Crotonoyl-CoA + H2O (R03026, EC 4.2.1.17). Catalysed by enoyl-CoA hydratase: AN936_19305.
Acetoacetyl-CoA => Acetyl-CoA. 2 Acetyl-CoA <=> CoA + Acetoacetyl-CoA (R00238, EC 2.3.1.9). Catalysed by acetyl-CoA C-acetyltransferase: AN936_02065, AN936_02115, AN936_06920, AN936_07995, AN936_12010, AN936_12015, AN936_15200, AN936_15700, AN936_15835, AN936_15980.
2-Aminomuconate => gamma-Oxalocrotonate. 2-Aminomuconate + H2O <=> gamma-Oxalocrotonate + Ammonia (R03887, EC 3.5.99.5). Catalysed by 2-aminomuconate deaminase: AN936_00745.
5-Hydroxy-N-formylkynurenine => 5-Hydroxykynurenine. 5-Hydroxy-N-formylkynurenine + H2O <=> 5-Hydroxykynurenine + Formate (R04911, EC 3.5.1.9). Catalysed by arylformamidase: AN936_11270.
5-Hydroxyindoleacetaldehyde => 5-Hydroxyindoleacetate. 5-Hydroxyindoleacetaldehyde + NAD+ + H2O <=> 5-Hydroxyindoleacetate + H+ + NADH (R04903, EC 1.2.1.3). Catalysed by aldehyde dehydrogenase (NAD+): AN936_08155, AN936_08315, AN936_13240, AN936_13265, AN936_15245, AN936_16320.
